One subsystem of output_orthofinder_from_ec042 (PaulineGHG/aucomana), a genome-scale metabolic model of an organism or community that the file does not name: 8 reactions and 12 genes.

1. fumarate hydratase class I, anaerobic
   (S)-malate <-> H2O + fumarate  (cytosol)
   Genes: (UTI89_C1799) or (UTI89_C1800) or (UTI89_C4715)

2. fumarate reductase
   an electron-transfer quinone + succinate <-> an electron-transfer quinol + fumarate  (cytosol)
   Genes: (UTI89_C4753) or (UTI89_C4754)

3. malate:quinone oxidoreductase
   an electron-transfer quinone + (S)-malate <-> an electron-transfer quinol + oxaloacetate  (cytosol)
   Genes: UTI89_C2490

4. citrate synthase
   acetyl-CoA + H2O + oxaloacetate -> citrate + CoA + H+  (cytosol)
   Genes: UTI89_C0715

5. aconitate hydratase 1 (citrate hydro-lyase 1)
   citrate <-> cis-aconitate + H2O  (cytosol)
   Genes: (UTI89_C0769) or (UTI89_C1547) or (UTI89_C0131)

6. cis-aconitate hydratase
   cis-aconitate + H2O <-> D-threo-isocitrate  (cytosol)
   Genes: (UTI89_C0769) or (UTI89_C1547) or (UTI89_C0131)

7. isocitrate dehydrogenase [NADP]
   D-threo-isocitrate + NADP+ <-> 2-oxoglutarate + CO2 + NADPH  (cytosol)
   Genes: UTI89_C1266

8. phosphoenolpyruvate carboxylase
   phosphoenolpyruvate + hydrogencarbonate -> phosphate + oxaloacetate  (cytosol)
   Genes: UTI89_C4547

Genes: UTI89_C0769, UTI89_C1547, UTI89_C0131, UTI89_C0715, UTI89_C1799, UTI89_C1800, UTI89_C4715, UTI89_C1266, UTI89_C2490, UTI89_C4547, UTI89_C4753, UTI89_C4754

Subsystem: partial TCA cycle (obligate autotrophs)